Pyruvate metabolism in Saccharomyces cerevisiae
Subsystem of Saccharomyces cerevisiae-M-839.6428285154682 (SandraCastilloPriego/CarveFungi), a genome-scale metabolic model of Saccharomyces cerevisiae. It holds 8 reactions and 5 genes.
The model file names no subsystems; reactions are grouped by the subsystem or pathway that their identifiers have in BiGG, VMH, KEGG or MetaCyc, so a group may be only a fragment of its pathway.

1. (S)-malate:NAD+ oxidoreductase (decarboxylating) (1.1.1.38|1.1.1.39), EC 1.1.1.83
   (S)-malate + NAD(1-) -> CO2 + NADH(2-) + pyruvate  (mitochondrion)
   Genes: NP_012896.1

2. (S)-Malate:NADP+ oxidoreductase(oxaloacetate-decarboxylating) (1.1.1.40), EC 1.1.1.38
   (S)-malate + NADP(3-) -> CO2 + NADPH(4-) + pyruvate  (mitochondrion)
   Genes: NP_012896.1

3. D-lactate dehydrogenase (cytochrome) (1.1.2.4)
   2 ferricytochrome c [mitochondrion] + (R)-lactate [cytosol] -> 2 ferrocytochrome c [mitochondrion] + 2 H+ [cytosol] + pyruvate [cytosol]
   Genes: NP_010107.1

4. D-lactate dehydrogenase (cytochrome) (1.1.2.4)
   2 ferricytochrome c + (R)-lactate -> 2 ferrocytochrome c + pyruvate  (mitochondrion)
   Genes: NP_010107.1

5. NTP:pyruvate O2-phosphotransferase (2.7.1.40)
   CDP(3-) + H+ + phosphonatoenolpyruvate -> CTP(4-) + pyruvate  (cytosol)
   Genes: NP_014992.3 or NP_009362.1

6. acetyl-CoA hydrolase (3.1.2.1)
   H2O + acetyl-CoA(4-) -> acetate + coenzyme A(4-) + H+  (cytosol)
   Genes: NP_009538.1

7. acetyl-CoA hydrolase (3.1.2.1)
   H2O + acetyl-CoA(4-) -> acetate + coenzyme A(4-) + H+  (mitochondrion)
   Genes: NP_009538.1

8. oxaloacetate carboxy-lyase (pyruvate-forming), EC 4.1.3.17, 4.1.1.3, 1.1.1.38, 1.1.1.40, 4.1.1.112
   H+ + oxaloacetate(2-) -> CO2 + pyruvate  (mitochondrion)
   Genes: NP_012896.1

Genes: NP_012896.1, NP_010107.1, NP_014992.3, NP_009362.1, NP_009538.1